benzoate degradation I (aerobic) in an organism or community that the file does not name
Subsystem of GCA_002925905.1 (dienerlab/2026_strain_course), a genome-scale metabolic model of an organism or community that the file does not name. It holds 13 reactions and 2 genes.

reaction | equation | compartment | EC | gene rule | PMID
benzoate 1,2-dioxygenase | H+ + O2 + NADH + Benzoate -> NAD + cis-1,2-dihydroxybenzoate | cytosol | 1.14.12.10 | PRDB01000007_1_123 | -
(1R,6S)-1,6-dihydroxycyclohexa-2,4-diene-1-carboxylate:NAD+ oxidoreductase (decarboxylating) | NAD + cis-1,2-dihydroxybenzoate -> CO2 + NADH + Catechol | cytosol | 1.3.1.25 | PRDB01000007_1_126 | -
rxn03898 | H+ + O2 + NADPH + Benzoate -> NADP + cis-1,2-dihydroxybenzoate | cytosol | 1.14.12.10 | PRDB01000007_1_123 | -
benzoate,NADH:oxygen oxidoreductase (1,2-hydroxylating) | H+ + O2 + NADH + Benzoate -> NAD + 1,2-Dihydroxycyclohexa-3,5-diene-1-carboxylate | cytosol | 1.14.12.10 | PRDB01000007_1_123 | -
1,6-dihydroxycyclohexa-2,4-diene-1-carboxylate:NAD+ oxidoreductase | NAD + 1,2-Dihydroxycyclohexa-3,5-diene-1-carboxylate -> CO2 + NADH + Catechol | cytosol | 1.3.1.25 | PRDB01000007_1_126 | -
2-fluorobenzoate,NADH:oxygen oxidoreductase (1,2-hydroxylating) | H+ + O2 + NADH + 2-Fluorobenzoate -> NAD + 2-Fluorocyclohexadiene-cis,cis-1,2-diol-1-carboxylate | cytosol | 1.14.12.10 | PRDB01000007_1_123 | -
2-fluorobenzoate,NADH:oxygen oxidoreductase (1,2-hydroxylating) | H+ + O2 + NADH + 2-Fluorobenzoate -> NAD + 6-Fluorocyclohexadiene-cis,cis-1,2-diol-1-carboxylate | cytosol | 1.14.12.10 | PRDB01000007_1_123 | -
3-fluorobenzoate,NADH:oxygen oxidoreductase (1,2-hydroxylating) | H+ + O2 + NADH + 3-Fluorobenzoate -> NAD + 3-Fluorocyclohexadiene-cis,cis-1,2-diol-1-carboxylate | cytosol | 1.14.12.10 | PRDB01000007_1_123 | -
3-fluorocyclohexadiene-cis,cis-1,2-diol-1-carboxylate:NAD+oxidoreductase (decarboxylating) | NAD + 3-Fluorocyclohexadiene-cis,cis-1,2-diol-1-carboxylate <-> CO2 + NADH + 3-Fluorocatechol | cytosol | 1.3.1.25 | PRDB01000007_1_126 | -
3-fluorobenzoate,NADH:oxygen oxidoreductase (1,2-hydroxylating) | H+ + O2 + NADH + 3-Fluorobenzoate -> NAD + 5-Fluorocyclohexadiene-cis,cis-1,2-diol-1-carboxylate | cytosol | 1.14.12.10 | PRDB01000007_1_123 | -
5-Fluorocyclohexadiene-cis,cis-1,2-diol-1-carboxylate:NAD+oxidoreductase (decarboxylating) | NAD + 5-Fluorocyclohexadiene-cis,cis-1,2-diol-1-carboxylate <-> CO2 + NADH + 4-Fluorocatechol | cytosol | 1.3.1.25 | PRDB01000007_1_126 | -
4-fluorocyclohexadiene-cis,cis-1,2-diol-1-carboxylate:NAD+oxidoreductase (decarboxylating) | NAD + 4-Fluorocyclohexadiene-cis,cis-1,2-diol-1-carboxylate <-> CO2 + NADH + 4-Fluorocatechol | cytosol | 1.3.1.25 | PRDB01000007_1_126 | -
4-fluorobenzoate,NADH:oxygen oxidoreductase (1,2-hydroxylating) | H+ + O2 + NADH + 4-Fluorobenzoate -> NAD + 4-Fluorocyclohexadiene-cis,cis-1,2-diol-1-carboxylate | cytosol | 1.14.12.10 | PRDB01000007_1_123 | -